Valine, leucine and isoleucine degradation in an organism or community that the file does not name
Subsystem of SRR9205543.asm1 (Gibbons-Lab/2021_microbiome_course_data), a genome-scale metabolic model of an organism or community that the file does not name. It holds 10 reactions and 10 genes.
The model file names no subsystems; reactions are grouped by the subsystem or pathway that their identifiers have in BiGG, VMH, KEGG or MetaCyc, so a group may be only a fragment of its pathway.

1. 2 Methylprop 2 enoyl CoA  2 Methylbut 2 enoyl CoA (ECOAH9ir), EC 4.2.1.17
   Trans-2-Methylbut-2-enoyl-CoA + H2O -> (S)-3-Hydroxy-2-methylbutyryl-CoA  (cytosol)
   Genes: k141_23_87

2. 3 hydroxyacyl CoA dehydrogenase  2 Methylacetoacetyl CoA (HACD9), EC 1.1.1.178, 1.1.1.35
   (S)-3-Hydroxy-2-methylbutyryl-CoA + NAD+ <-> 2-Methyl-3-acetoacetyl-CoA + H+ + NADH  (cytosol)
   Genes: k141_38_13

3. 2-Methylacetyl-CoA thiolase (MACCOAT), EC 2.3.1.16, 2.3.1.9
   2-Methyl-3-acetoacetyl-CoA + CoA -> Acetyl-CoA + Propanoyl-CoA  (cytosol)

4. Methylcrotonoyl-CoA carboxylase (MCCC), EC 6.4.1.4
   3-Methylbut-2-enoyl-CoA + ATP + Bicarbonate -> 3-Methylglutaconyl-CoA + ADP + H+ + Phosphate  (cytosol)
   Genes: (k141_15_43 and k141_74_57) or (k141_74_55 and k141_74_57)

5. Methylglutaconyl-CoA hydratase (MGCH), EC 4.2.1.18
   3-Methylglutaconyl-CoA + H2O <-> Hydroxymethylglutaryl CoA  (cytosol)

6. 2-oxoisovalerate dehydrogenase (acylating; 4-methyl-2-oxopentaoate) (OIVD1r), EC 1.2.1.25
   4-Methyl-2-oxopentanoate + CoA + NAD+ <-> CO2 + Isovaleryl-CoA + NADH  (cytosol)
   Genes: (k141_23_209 and k141_23_331) or (k141_23_331 and k141_23_332) or (k141_23_331 and k141_45_64) or (k141_23_209 and k141_23_331 and k141_23_332) or (k141_23_329 and k141_23_331 and k141_23_332) or (k141_23_331 and k141_23_332 and k141_45_64)

7. 2-oxoisovalerate dehydrogenase (acylating; 3-methyl-2-oxobutanoate) (OIVD2), EC 1.2.1.25
   3-Methyl-2-oxobutanoate + CoA + NAD+ -> CO2 + Isobutyryl-CoA + NADH  (cytosol)
   Genes: (k141_23_209 and k141_23_331) or (k141_23_331 and k141_23_332) or (k141_23_331 and k141_45_64) or (k141_23_209 and k141_23_331 and k141_23_332) or (k141_23_329 and k141_23_331 and k141_23_332) or (k141_23_331 and k141_23_332 and k141_45_64)

8. R02661 (FADE233)
   FAD + Isobutyryl-CoA <-> 2-Methylprop-2-enoyl-CoA + FADH2  (cytosol)

9. 3-hydroxyacyl-CoA dehydratase (3-hydroxyisobutyryl-CoA) (mitochondria) (ECOAH12), EC 4.2.1.17
   2-Methylprop-2-enoyl-CoA + H2O -> (S)-3-Hydroxyisobutyryl-CoA  (cytosol)
   Genes: k141_23_87

10. 2-oxoisovalerate dehydrogenase (acylating; 3-methyl-2-oxopentanoate) (OIVD3), EC 1.2.1.25
   (S)-3-Methyl-2-oxopentanoate + CoA + NAD+ -> 2-Methylbutanoyl-CoA + CO2 + NADH  (cytosol)
   Genes: (k141_23_209 and k141_23_331) or (k141_23_331 and k141_23_332) or (k141_23_331 and k141_45_64) or (k141_23_209 and k141_23_331 and k141_23_332) or (k141_23_329 and k141_23_331 and k141_23_332) or (k141_23_331 and k141_23_332 and k141_45_64)

Genes: k141_23_87, k141_38_13, k141_15_43, k141_74_57, k141_74_55, k141_23_209, k141_23_331, k141_23_332, k141_45_64, k141_23_329